Pseudomonas_GM17_pacbio.gbk_genome_proteins_newids (pranjan77/syncom_tests): Lipid Metabolism
Organism: an organism or community that the file does not name
8 reactions and 2 genes.
The model file names no subsystems; reactions are grouped by the subsystem or pathway that their identifiers have in BiGG, VMH, KEGG or MetaCyc, so a group may be only a fragment of its pathway.

reaction | equation | compartment | EC | gene rule | PMID
BKDA2 | 3-Methyl-2-oxobutanoate + Lipoamide -> S-(2-Methylpropanoyl)-dihydrolipoamide + CO2 | cytosol | - | - | -
AT_MBD2: 2-methylpropanoyl-CoA enzyme N6-dihydrolipoyllysine | Dihydrolipoamide + Isobutyryl-CoA <-> S-(2-Methylpropanoyl)-dihydrolipoamide + Coenzyme A + H+ | cytosol | - | - | -
BKDC | S-(2-Methylpropanoyl)-dihydrolipoamide + Coenzyme A + H+ <-> Dihydrolipoamide + Isobutyryl-CoA | cytosol | - | - | -
GLCRt1: Transport by Glut-5 Transporter into Extracellular Space | D-Glucarate [extracellular space] <-> D-Glucarate [cytosol] | several | - | - | -
GPDDA1_1: Glycerophosphodiester phosphodiesterase (Glycerophosphocholine) | Sn-Glycero-3-phosphocholine + H2O -> Choline + Glycerol 3-phosphate + H+ | extracellular space | - | Pseudomonas_GM17_pacbio_PROKKA_05127 | -
GPDDA2_1: Glycerophosphodiester phosphodiesterase (Glycerophosphoethanolamine) | Glycerophosphoglycerol + H2O -> Glycerol 3-phosphate + Glycerol + H+ | extracellular space | - | Pseudomonas_GM17_pacbio_PROKKA_05127 | -
GPDDA3_1: Glycerophosphodiester phosphodiesterase (Glycerophosphoserine) | Glycerophosphoserine + H2O -> Glycerol 3-phosphate + H+ + L-Serine | extracellular space | - | Pseudomonas_GM17_pacbio_PROKKA_05127 | -
NADDPp_1: NAD diphosphatase, peroxisomal | H2O + Nicotinamide adenine dinucleotide <-> AMP + NMN + 2 H+ | cytosol | - | Pseudomonas_GM17_pacbio_PROKKA_00172 | -